A KEGG organism pathway
Organism: Escherichia coli O150:H5 SE15 (commensal) (Prokaryotes > Bacteria > Enterobacteria > Escherichia)
Projected from a reference pathway through KEGG orthologs, so not all of it need apply to this organism.

[Reactions]
- O-1-Alk-1-enyl-2-acyl-sn-glycero-3-phosphoethanolamine => 1-(1-Alkenyl)-sn-glycero-3-phosphoethanolamine. O-1-Alk-1-enyl-2-acyl-sn-glycero-3-phosphoethanolamine + H2O <=> 1-(1-Alkenyl)-sn-glycero-3-phosphoethanolamine + Carboxylate (R07379, EC 3.1.1.4). Catalysed by phospholipase A1/A2: ECSF_3660.
- 1-Radyl-2-acyl-sn-glycero-3-phosphocholine => 1-Organyl-2-lyso-sn-glycero-3-phosphocholine. 1-Radyl-2-acyl-sn-glycero-3-phosphocholine + H2O <=> 1-Organyl-2-lyso-sn-glycero-3-phosphocholine + Carboxylate (R07387, EC 3.1.1.4). Catalysed by phospholipase A1/A2: ECSF_3660.

Name of this pathway: Ether lipid metabolism - Escherichia coli O150:H5 SE15 (commensal)
KEGG pathway ese00565
Class: Metabolism > Lipid metabolism
